PHAs Metabolism in an organism or community that the file does not name
Subsystem of SRR9274623.asm1 (Gibbons-Lab/2021_microbiome_course_data), a genome-scale metabolic model of an organism or community that the file does not name. It holds 49 reactions and 1 gene.
The model file names no subsystems; reactions are grouped by the subsystem or pathway that their identifiers have in BiGG, VMH, KEGG or MetaCyc, so a group may be only a fragment of its pathway.

1. R 3 Hydroxyacid Acyl CoA Synthetase  C100
   3 hydroxydecanoic acid + ATP + CoA => (R)-Hydroxydecanoyl-CoA + AMP + Diphosphate  (cytosol)

2. R hydroxy acyl CoA thioesterase  C100
   (R)-Hydroxydecanoyl-CoA + H2O => 3 hydroxydecanoic acid + CoA + H+  (cytosol)
   Genes: k141_14_265

3. R 3 Hydroxyacid Acyl CoA Synthetase  C101
   3 Hydroxy 4Z decenic acid + ATP + CoA => 3 Hydroxy 4Z decenoyl CoA + AMP + Diphosphate  (cytosol)

4. 3 hydroxyacyl Coa dehydratase   R  3 hydroxy  4Z  decenyl CoA
   3 Hydroxy 4Z decenoyl CoA <=> 2 trans 4 cis decadienoyl CoA + H2O  (cytosol)

5. R hydroxy phenyl acyl CoA thioesterase  C101
   3 Hydroxy 4Z decenoyl CoA + H2O => 3 Hydroxy 4Z decenic acid + CoA + H+  (cytosol)
   Genes: k141_14_265

6. R 3 Hydroxyacid Acyl CoA Synthetase  C120
   3 Hydroxydodecanoic acid + ATP + CoA => (R)-3-Hydroxydodecanoyl-CoA + AMP + Diphosphate  (cytosol)

7. R hydroxy acyl CoA thioesterase  C120
   (R)-3-Hydroxydodecanoyl-CoA + H2O => 3 Hydroxydodecanoic acid + CoA + H+  (cytosol)
   Genes: k141_14_265

8. R 3 Hydroxyacid Acyl CoA Synthetase  C121
   3 Hydroxydodecanoic 5 en acid + ATP + CoA => (R)-Hydroxydodecanoyl-5-en-CoA + AMP + Diphosphate  (cytosol)

9. R hydroxy acyl CoA thioesterase  C121
   (R)-Hydroxydodecanoyl-5-en-CoA + H2O => 3 Hydroxydodecanoic 5 en acid + CoA + H+  (cytosol)
   Genes: k141_14_265

10. R 3 Hydroxyacid Acyl CoA Synthetase  C121d6
   3 Hydroxydodecanoic 6 en acid + ATP + CoA => 3 hydroxy 6Z dodedecenyl CoA + AMP + Diphosphate  (cytosol)

11. R hydroxy acyl CoA thioesterase  C121d6
   3 hydroxy 6Z dodedecenyl CoA + H2O => 3 Hydroxydodecanoic 6 en acid + CoA + H+  (cytosol)
   Genes: k141_14_265

12. R 3 Hydroxyacid Acyl CoA Synthetase  C140
   3 Hydroxytetradecanoic acid + ATP + CoA => (R)-3-hydroxytetradecanoyl-coa + AMP + Diphosphate  (cytosol)

13. R hydroxy acyl CoA thioesterase  C140
   (R)-3-hydroxytetradecanoyl-coa + H2O => 3 Hydroxytetradecanoic acid + CoA + H+  (cytosol)
   Genes: k141_14_265

14. R 3 Hydroxyacid Acyl CoA Synthetase  C141
   3 hydroxy cis myristol 7 en + ATP + CoA => (R)-3-hydroxy-cis-myristol-7-eoyl-CoA + AMP + Diphosphate  (cytosol)

15. R hydroxy acyl CoA thioesterase  C141
   (R)-3-hydroxy-cis-myristol-7-eoyl-CoA + H2O => 3 hydroxy cis myristol 7 en + CoA + H+  (cytosol)
   Genes: k141_14_265

16. R 3 Hydroxyacid Acyl CoA Synthetase  C141
   3 hydroxy 5Z tetradecenic acid + ATP + CoA => 3 hydroxy 5Z tetradecenyl CoA + AMP + Diphosphate  (cytosol)

17. R hydroxy acyl CoA thioesterase  C141
   3 hydroxy 5Z tetradecenyl CoA + H2O => 3 hydroxy 5Z tetradecenic acid + CoA + H+  (cytosol)
   Genes: k141_14_265

18. R 3 Hydroxyacid Acyl CoA Synthetase  C142
   3 hydroxy 5Z 8Z tetradecedienic acid + ATP + CoA => 3 hydroxy 5Z 8Z tetradecedienyl CoA + AMP + Diphosphate  (cytosol)

19. R hydroxy acyl CoA thioesterase  C142
   3 hydroxy 5Z 8Z tetradecedienyl CoA + H2O => 3 hydroxy 5Z 8Z tetradecedienic acid + CoA + H+  (cytosol)
   Genes: k141_14_265

20. R 3 Hydroxyacid Acyl CoA Synthetase  C160
   3 Hydroxyhexadecanoic acid + ATP + CoA => 3 Hydroxyhexadecanoyl CoA + AMP + Diphosphate  (cytosol)

21. R hydroxy acyl CoA thioesterase  C160
   3 Hydroxyhexadecanoyl CoA + H2O => 3 Hydroxyhexadecanoic acid + CoA + H+  (cytosol)
   Genes: k141_14_265

22. R 3 Hydroxyacid Acyl CoA Synthetase  C50
   3 Hydroxypentanoic acid + ATP + CoA => 3 Hydroxpypentoyl CoA + AMP + Diphosphate  (cytosol)

23. R hydroxy acyl CoA thioesterase  C50
   3 Hydroxpypentoyl CoA + H2O => 3 Hydroxypentanoic acid + CoA + H+  (cytosol)
   Genes: k141_14_265

24. R 3 Hydroxyacid Acyl CoA Synthetase  C60
   3 hydroxyhexanoic acid + ATP + CoA => (R)-Hydroxyhexanoyl-CoA + AMP + Diphosphate  (cytosol)

25. R hydroxy acyl CoA thioesterase  C60
   (R)-Hydroxyhexanoyl-CoA + H2O => 3 hydroxyhexanoic acid + CoA + H+  (cytosol)
   Genes: k141_14_265

26. R 3 Hydroxyacid Acyl CoA Synthetase  C70
   3 hydroxyheptanoic acid + ATP + CoA => 3 Hydroxyheptanoyl CoA + AMP + Diphosphate  (cytosol)

27. R hydroxy acyl CoA thioesterase  C70
   3 Hydroxyheptanoyl CoA + H2O => 3 hydroxyheptanoic acid + CoA + H+  (cytosol)
   Genes: k141_14_265

28. R 3 Hydroxyacid Acyl CoA Synthetase  C80
   3 hydroxyoctanoic acid + ATP + CoA => (R)-Hydroxyoctanoyl-CoA + AMP + Diphosphate  (cytosol)

29. R hydroxy acyl CoA thioesterase  C80
   (R)-Hydroxyoctanoyl-CoA + H2O => 3 hydroxyoctanoic acid + CoA + H+  (cytosol)
   Genes: k141_14_265

30. R 3 Hydroxyacid Acyl CoA Synthetase  C90
   3 hydroxynonanoic acid + ATP + CoA => 3 Hydroxynonanoyl CoA + AMP + Diphosphate  (cytosol)

31. R hydroxy acyl CoA thioesterase  C90
   3 Hydroxynonanoyl CoA + H2O => 3 hydroxynonanoic acid + CoA + H+  (cytosol)
   Genes: k141_14_265

32. R 3 Hydroxyacid Acyl CoA Synthetase  Phenyl C100
   3 Hydroxy 10 phenyldecanoic acid + ATP + CoA => 3 Hydroxyphenyldecanoyl CoA + AMP + Diphosphate  (cytosol)

33. R hydroxy phenyl acyl CoA thioesterase  Phenyl C100
   3 Hydroxyphenyldecanoyl CoA + H2O => 3 Hydroxy 10 phenyldecanoic acid + CoA + H+  (cytosol)
   Genes: k141_14_265

34. R 3 Hydroxyacid Acyl CoA Synthetase  Phenyl C40
   3 Hydroxyphenylbutanoic acid + ATP + CoA => 3 Hydroxyphenylbutanoyl CoA + AMP + Diphosphate  (cytosol)

35. R hydroxy phenyl acyl CoA thioesterase  Phenyl C40
   3 Hydroxyphenylbutanoyl CoA + H2O => 3 Hydroxyphenylbutanoic acid + CoA + H+  (cytosol)
   Genes: k141_14_265

36. R 3 Hydroxyacid Acyl CoA Synthetase  Phenyl C50
   3 Hydroxy 5 phenylpentanoic acic + ATP + CoA => 3 Hydroxyphenylpentanoyl CoA + AMP + Diphosphate  (cytosol)

37. R hydroxy phenyl acyl CoA thioesterase  Phenyl C50
   3 Hydroxyphenylpentanoyl CoA + H2O => 3 Hydroxy 5 phenylpentanoic acic + CoA + H+  (cytosol)
   Genes: k141_14_265

38. R 3 Hydroxyacid Acyl CoA Synthetase  Phenyl C60
   3 Hydroxy 6 phenylhexanoic acid + ATP + CoA => 3 Hydroxyphenylhexanoyl CoA + AMP + Diphosphate  (cytosol)

39. R hydroxy phenyl acyl CoA thioesterase  Phenyl C60
   3 Hydroxyphenylhexanoyl CoA + H2O => 3 Hydroxy 6 phenylhexanoic acid + CoA + H+  (cytosol)
   Genes: k141_14_265

40. R 3 Hydroxyacid Acyl CoA Synthetase  Phenyl C70
   3 Hydroxy 7 phenylheptanoic acid + ATP + CoA => 3 Hydroxyphenylheptanoyl CoA + AMP + Diphosphate  (cytosol)

41. R hydroxy phenyl acyl CoA thioesterase  Phenyl C70
   3 Hydroxyphenylheptanoyl CoA + H2O => 3 Hydroxy 7 phenylheptanoic acid + CoA + H+  (cytosol)
   Genes: k141_14_265

42. R 3 Hydroxyacid Acyl CoA Synthetase  Phenyl C80
   3 Hydroxy 8 phenyloctanoic acid + ATP + CoA => 3 Hydroxyphenyloctanoyl CoA + AMP + Diphosphate  (cytosol)

43. R hydroxy phenyl acyl CoA thioesterase  Phenyl C80
   3 Hydroxyphenyloctanoyl CoA + H2O => 3 Hydroxy 8 phenyloctanoic acid + CoA + H+  (cytosol)
   Genes: k141_14_265

44. R 3 Hydroxyacid Acyl CoA Synthetase  Phenyl C90
   3 Hydroxy 9 phenylnonanoic acid + ATP + CoA => 3 Hydroxyphenylnonanoyl CoA + AMP + Diphosphate  (cytosol)

45. R hydroxy phenyl acyl CoA thioesterase  Phenyl C90
   3 Hydroxyphenylnonanoyl CoA + H2O => 3 Hydroxy 9 phenylnonanoic acid + CoA + H+  (cytosol)
   Genes: k141_14_265

46. R 3 Hydroxyacid Acyl CoA Synthetase  Acetylthio C40
   3 Hydroxy 4 acetylthiobutanoic acid + ATP + CoA => 3 Hydroxy 4 acetylthiobutanyl CoA + AMP + Diphosphate  (cytosol)

47. R hydroxy acetylthio acyl CoA thioesterase  Acetylthio C40
   3 Hydroxy 4 acetylthiobutanyl CoA + H2O => 3 Hydroxy 4 acetylthiobutanoic acid + CoA + H+  (cytosol)
   Genes: k141_14_265

48. R 3 Hydroxyacid Acyl CoA Synthetase  Acetylthio C60
   3 Hydroxy 6acetylthiohexanoic acid + ATP + CoA => 3 Hydroxy 6 acetylthiohexanoyl CoA + AMP + Diphosphate  (cytosol)

49. R hydroxy acetylthio acyl CoA thioesterase  Acetylthio C60
   3 Hydroxy 6 acetylthiohexanoyl CoA + H2O => 3 Hydroxy 6acetylthiohexanoic acid + CoA + H+  (cytosol)
   Genes: k141_14_265